iCN718 strain model 470.1738: Biotin metabolism
Organism: Acinetobacter baumannii strain 470.1738
6 reactions and 5 genes.

1. 8-amino-7-oxononanoate synthase (AOXSr), EC 2.3.1.47
   L-Alanine + H+ + Pimeloyl-CoA ⇌ 8-Amino-7-oxononanoate + CO2 + CoA  (cytosol)
   Genes: ABAYE3003

2. Adenosylmethionine-8-amino-7-oxononanoate transaminase (AMAOTr), EC 2.6.1.62
   8-Amino-7-oxononanoate + S-Adenosyl-L-methionine ⇌ S-Adenosyl-4-methylthio-2-oxobutanoate + 7,8-Diaminononanoate  (cytosol)
   Genes: ABAYE3004

3. Dethiobiotin synthase (DBTS), EC 6.3.3.3
   ATP C10H12N5O13P3 + CO2 + 7,8-Diaminononanoate → ADP C10H12N5O10P2 + Dethiobiotin + 3 H+ + Phosphate  (cytosol)
   Genes: ABAYE3001

4. Biotin synthase (BTS3r), EC 2.8.1.6
   Dethiobiotin + 2 Sulfur → Biotin + Hydrogen sulfide  (cytosol)
   Genes: ABAYE2129

5. Biotin acetyl CoA carboxylase ligase (BACCL), EC 6.2.1.11, 6.3.4.10, 6.3.4.11
   ATP C10H12N5O13P3 + Biotin + H+ → Biotinyl 5 AMP C20H27N7O9PS + Diphosphate  (cytosol)
   Genes: ABAYE3015

6. BACCL2
   Apo carboxylase + Biotinyl 5 AMP C20H27N7O9PS + Holo carboxylase → AMP C10H12N5O7P  (cytosol)
   Genes: ABAYE3015

Genes: ABAYE3003, ABAYE3004, ABAYE3001, ABAYE2129, ABAYE3015